Glycerolipid metabolism in OM182 bacterium BACL3 MAG-120619-bin3
Subsystem of 1655593.0 (lanl/friendlyNets), a genome-scale metabolic model of OM182 bacterium BACL3 MAG-120619-bin3. It holds 3 reactions and 3 genes.
The model file names no subsystems; reactions are grouped by the subsystem or pathway that their identifiers have in BiGG, VMH, KEGG or MetaCyc, so a group may be only a fragment of its pathway.

1. ATP:glycerol 3-phosphotransferase, EC 2.7.1.30
   Glycerol + ATP => ADP + H+ + Glycerol-3-phosphate  (cytosol)
   Genes: KRO84038.1

2. Glycerol:NAD+ oxidoreductase, EC 1.1.1.-, 1.1.1.1, 1.1.1.21
   NAD + Glycerol <=> NADH + H+ + D-Glyceraldehyde  (cytosol)
   Genes: KRO83289.1

3. D-Glyceraldehyde:NAD+ oxidoreductase, EC 1.2.1.3
   H2O + NAD + D-Glyceraldehyde => Glycerate + NADH + 2 H+  (cytosol)
   Genes: KRO81997.1

Genes: KRO84038.1, KRO83289.1, KRO81997.1